EMBL GEMs Vibrio campbellii ATCC BAA 1116 ATCC BAA 1116 BB120: Glyoxylate Metabolism
Organism: Vibrio campbellii ATCC BAA 1116 ATCC BAA 1116 BB120
3 reactions and 2 genes.
The model file names no subsystems; reactions are grouped by the subsystem or pathway that their identifiers have in BiGG, VMH, KEGG or MetaCyc, so a group may be only a fragment of its pathway.

1. Glycerate kinase, EC 2.7.1.31
   ATP + (R)-Glycerate => 3-Phospho-D-glycerate + ADP + H+  (cytosol)
   Genes: WP_012130218.1

2. Glycolate dehydrogenase (NAD), EC 1.1.1.79
   Glyoxylate + H+ + NADH => Glycolate + NAD+  (cytosol)
   Genes: WP_012126540.1

3. Glycolate dehydrogenase (NADP), EC 1.1.1.79
   Glyoxylate + H+ + NADPH => Glycolate + NADP+  (cytosol)
   Genes: WP_012126540.1

Genes: WP_012130218.1, WP_012126540.1